One subsystem of SRR9220016.asm1 (Gibbons-Lab/2021_microbiome_course_data), a genome-scale metabolic model of an organism or community that the file does not name: 3 reactions and 5 genes.
The model file names no subsystems; reactions are grouped by the subsystem or pathway that their identifiers have in BiGG, VMH, KEGG or MetaCyc, so a group may be only a fragment of its pathway.

1. D Galactosamine transport via PEPPyr  periplasm
   D Galactosamine C6H13NO5 [periplasm] + Phosphoenolpyruvate [cytosol] → D Galactosamine 6 phosphate C6H14NO8P [cytosol] + Pyruvate [cytosol]
   Genes: k141_109_123 and k141_109_124 and k141_109_129
   MetaNetX MNXR99932

2. N Acetyl D Galactosamine 6 phosphate isomerase, EC 5.3.1.-
   D Galactosamine 6 phosphate C6H14NO8P + H2O → Ammonium + D-Tagatose 6-phosphate  (cytosol)
   Genes: k141_109_122
   Rhea 47680, 47681; KEGG R08365; MetaNetX MNXR99931

3. Raffinose hydrolase, EC 3.2.1.26
   H2O + Raffinose → D-Fructose + Melibiose  (periplasm)
   Genes: k141_104_99
   MetaNetX MNXR143330

Subsystem: Alternate Carbon source